Cardiolipin Biosynthesis CL(10:0/16:1(11Z)/16:1(11Z)/18:1(9Z)) (SMP0004531, PW005329)

Organism: Saccharomyces cerevisiae
Category: Metabolite Pathway / Metabolic

Reactions and transport
1. Hydrogen Ion + Glycerone phosphate + NADPH => NADP + Glycerol 3-phosphate
2. (2E)-Hexadecenoyl-CoA + Glycerol 3-phosphate => Coenzyme A + 1-palmitoylglycerol 3-phosphate; catalysed by Glycerol-3-phosphate O-acyltransferase (GPT2, SCT1)
3. Palmityl-CoA + 1-palmitoylglycerol 3-phosphate => Coenzyme A + PA(10:0/16:1(11Z)); catalysed by oleoyl-CoA: lysophosphatidate acyltransferase (LOA1, ALE1, TGL4, SLC1, TGL5)
4. Transport: PA(10:0/16:1(11Z)) [Endoplasmic Reticulum] => PA(10:0/16:1(11Z)) [Mitochondrial Outer Membrane]; transporter: ERMES COMPLEX (MMM1, MDM12, MDM10, MDM34)
5. Transport: PA(10:0/16:1(11Z)) [Mitochondrial Outer Membrane] => PA(10:0/16:1(11Z)) [Inner Membrane]; transporter: Ups1/Mdm35p heterodimer (UPS1, MDM35)
6. PA(10:0/16:1(11Z)) + Cytidine triphosphate + Hydrogen Ion => Pyrophosphate + CDP-DG(10:0/16:1(11Z)); catalysed by Phosphatidate cytidylyltransferase (CDS1, TAM41); EC 2.7.7.41
7. CDP-DG(10:0/16:1(11Z)) + Glycerol 3-phosphate => Cytidine monophosphate + PGP(16:0/16:0) + Hydrogen Ion; catalysed by CDP-diacylglycerol--glycerol-3-phosphate 3-phosphatidyltransferase (PGS1); EC 2.7.8.5
8. Water + PGP(16:0/16:0) => PG(16:0/16:0) + Phosphate; catalysed by Phosphatidylglycerophosphatase GEP4, mitochondrial (GEP4); EC 3.1.3.27
9. PG(16:0/16:0) + CDP-DG(16:1(11Z)/18:1(9Z)) => Cytidine monophosphate + Hydrogen Ion + CL(10:0/16:1(11Z)/16:1(11Z)/18:1(9Z)); catalysed by Cardiolipin synthase (CMP-forming) (CRD1); EC 2.7.8.41
10. CL(10:0/16:1(11Z)/16:1(11Z)/18:1(9Z)) => CL(10:0/16:1(11Z)/16:1(11Z)/18:1(9Z)) (the change is not specified)
11. CL(10:0/16:1(11Z)/16:1(11Z)/18:1(9Z)) => 1-MLCL(0:0/16:0/16:0/16:0); catalysed by lipase Cldp1 (CENPK1137D_3078)
12. 1-MLCL(0:0/16:0/16:0/16:0) => 2-MLCL(16:0/16:0/16:0/0:0)
13. 2-MLCL(16:0/16:0/16:0/0:0) => 2-MLCL(16:0/16:0/16:0/0:0) (the change is not specified)
14. 2-MLCL(16:0/16:0/16:0/0:0) => CL(10:0/16:1(11Z)/16:1(11Z)/18:1(9Z)); catalysed by transacylase Taz1p (CENPK1137D_1833)

Proteins
Glycerol-3-phosphate O-acyltransferase 2 (GPT2, P36148); Glycerol-3-phosphate O-acyltransferase 1 (SCT1, P32784); acyl-CoA:lyso-phospholipid acyltransferase (ALE1, Q08548); Probable 1-acyl-sn-glycerol-3-phosphate acyltransferase (SLC1, P33333); Lipase 4 (TGL4, P36165); Lysophosphatidic acid:oleoyl-CoA acyltransferase 1 (LOA1, Q06508); Lipase 5 (TGL5, Q12043); CDP-diacylglycerol--glycerol-3-phosphate 3-phosphatidyltransferase (PGS1, P25578); Phosphatidate cytidylyltransferase, mitochondrial (TAM41, P53230); Phosphatidylglycerophosphatase GEP4, mitochondrial (GEP4, P38812); Protein UPS1, mitochondrial (UPS1, Q05776); Mitochondrial distribution and morphology protein 34 (MDM34, P53083); Phosphatidate cytidylyltransferase (CDS1, P38221); Mitochondrial distribution and morphology protein 35 (MDM35, O60200); Maintenance of mitochondrial morphology protein 1 (MMM1, P41800); Mitochondrial distribution and morphology protein 10 (MDM10, P18409); Mitochondrial distribution and morphology protein 12 (MDM12, Q92328); Cardiolipin synthase (CMP-forming) (CRD1, Q07560); lipase Cldp1 (CENPK1137D_3078, N1P9W4); transacylase Taz1p (CENPK1137D_1833, N1NWI7)

Metabolites
(2E)-Hexadecenoyl-CoA; 1-MLCL(0:0/16:0/16:0/16:0); 1-palmitoylglycerol 3-phosphate; 2-MLCL(16:0/16:0/16:0/0:0); CDP-DG(10:0/16:1(11Z)); CDP-DG(16:1(11Z)/18:1(9Z)); CL(10:0/16:1(11Z)/16:1(11Z)/18:1(9Z)); Coenzyme A; Cytidine monophosphate; Cytidine triphosphate; Glycerol 3-phosphate; Glycerone phosphate; Hydrogen Ion; NADP; NADPH; PA(10:0/16:1(11Z)); PG(16:0/16:0); PGP(16:0/16:0); Palmityl-CoA; Phosphate; Pyrophosphate; Water

Description
The biosynthesis of cardiolipin (CL) begins in the endoplasmic reticulum. Glycerone phosphate interacts with an NADPH resulting in the release of NADP and glycerol 3-phosphate. Glycerol 3-phosphate reacts with glycerol-3-phosphate O-acyltransferase resulting in the release of 1-acyl-sn-glycerol 3-phosphate (lysophosphatidic acid or LysoPA). The resulting compound reacts with an acyl-CoA via lysophosphatidate acyltransferase, resulting in the release of a phosphatidic acid (PA or 1,2-diacyl-sn-glycerol 3-phosphate). Phosphatidic acid is transported to the mitochondrial outer membrane. Once in, it gets transported into the mitochondrial inner membrane. The phosphatidic acid reacts with cytidine triphosphate through a phosphatidate cytidyltransferase resulting in the release of a CDP-diacylglycerol (CDP-DG). The resulting compound reacts with a glycerol 3-phosphate through a CDP-diacylglycerol-glycerol-3-phosphate 3-phosphatidyltransferase resulting in the release of cytidine monophosphate and phosphatidylglycerophosphate (PGP). PGP reacts with phosphatidylglycerophosphatase GEP4 resulting in the release of phosphatidylglycerol (PG). PG reacts with a CDP-DG through a cardiolipin synthase resulting in the release of CL and cytidine monophosphate. Cardiolipin remodelling begins with the removal of an acyl chain to form 1-monolysocardiolipin (1-MLCL) via the lipase Cld1p. This is followed by the enzyme Taz1p transferring an acyl chain from a phospholipid (e.g. phosphatidylcholine) to reform cardiolipin.

References
PMID 8196651, PMID 7961476, PMID 15210723, PMID 7476212, PMID 8789261, PMID 9169874, PMID 11544256, PMID 8196765, PMID 24374639, PMID 7608137, PMID 1332308, PMID 8972579, PMID 8203164